Pentose and glucuronate interconversions in an organism or community that the file does not name
Subsystem of SRR9275142.asm1 (Gibbons-Lab/2021_microbiome_course_data), a genome-scale metabolic model of an organism or community that the file does not name. It holds 7 reactions and 3 genes.
The model file names no subsystems; reactions are grouped by the subsystem or pathway that their identifiers have in BiGG, VMH, KEGG or MetaCyc, so a group may be only a fragment of its pathway.

1. Alpha-N-arabinofuranosidase (ABFA)
   Alpha-L-Arabinan (3 subunits) + 2 H2O => 3 L-Arabinose  (extracellular space)
   Genes: k141_21_5
   MetaNetX MNXR95166

2. D-arabinitol transport in via proton symporter (ABTpp2)
   D-Arabitol [extracellular space] + H+ [extracellular space] => D-Arabitol [cytosol] + H+ [cytosol]
   Genes: k141_34_42
   MetaNetX MNXR95189

3. D-arabitol dehydrogenase (ABTDG), EC 1.1.1.11
   D-Arabitol + NAD+ <=> H+ + NADH + D-Xylulose  (cytosol)
   Rhea 17921, 17922; KEGG R05604; MetaNetX MNXR95188

4. Arabinose reductase (ARABR), EC 1.1.1.2, 1.1.1.21
   L-Arabinose + H+ + NADPH => L Arabinitol + NADP+  (cytosol)
   Genes: k141_0_1
   MetaNetX MNXR95911

5. Ribitol transport in via proton symporter (Rbtt2)
   H+ [extracellular space] + Ribitol [extracellular space] => H+ [cytosol] + Ribitol [cytosol]
   Genes: k141_34_42
   MetaNetX MNXR104121

6. Ribitol dehydrogenase (RBTDG), EC 1.1.1.56
   NAD+ + Ribitol <=> H+ + NADH + D-Ribulose  (cytosol)
   Rhea 20053, 20054; KEGG R01895; MetaNetX MNXR103437

7. D-ribulokinase (D-ribulose) (RBK_Dr), EC 2.7.1.16, 2.7.1.47
   ATP + D-Ribulose => ADP + H+ + D-Ribulose 5-phosphate  (cytosol)
   Rhea 17601, 17602; KEGG R01526; MetaNetX MNXR103432

Genes: k141_21_5, k141_34_42, k141_0_1